iGC535_modified_cobra (hicsail/COMETS-web): Tyrosine, Tryptophan, and Phenylalanine Metabolism
Organism: an organism or community that the file does not name
19 reactions and 20 genes.
The model file names no subsystems; reactions are grouped by the subsystem or pathway that their identifiers have in BiGG, VMH, KEGG or MetaCyc, so a group may be only a fragment of its pathway.

- D-Erythrose 4-phosphate + H2O + Phosphoenolpyruvate -> 2-Dehydro-3-deoxy-D-arabino-heptonate 7-phosphate + Phosphate in the cytosol. 3-deoxy-D-arabino-heptulosonate 7-phosphate synthetase (EC 2.5.1.54), encoded by ALW85_RS04350.
- 2-Dehydro-3-deoxy-D-arabino-heptonate 7-phosphate -> 3-Dehydroquinate + Phosphate in the cytosol. 3-dehydroquinate synthase (EC 4.2.3.4), encoded by ALW85_RS10315.
- 3-Dehydroquinate <-> 3-Dehydroshikimate + H2O in the cytosol. 3-dehydroquinate dehydratase, irreversible (EC 4.2.1.10), encoded by ALW85_RS03410.
- 3-Dehydroshikimate + H+ + NADPH <-> NADP+ + Shikimate in the cytosol. Shikimate dehydrogenase (EC 1.1.1.25, 1.1.1.282), encoded by ALW85_RS08495.
- ATP + Shikimate -> ADP + H+ + Shikimate 5-phosphate in the cytosol. Shikimate kinase (EC 2.7.1.71), encoded by ALW85_RS10310.
- Phosphoenolpyruvate + Shikimate 5-phosphate <-> 5-O-(1-Carboxyvinyl)-3-phosphoshikimate + Phosphate in the cytosol. 3-phosphoshikimate 1-carboxyvinyltransferase (EC 2.5.1.19), encoded by ALW85_RS10215.
- 5-O-(1-Carboxyvinyl)-3-phosphoshikimate -> Chorismate + Phosphate in the cytosol. Chorismate synthase (EC 4.2.3.5), encoded by ALW85_RS09775.
- Chorismate + L-Glutamine -> Anthranilate + L-Glutamate + H+ + Pyruvate in the cytosol. Anthranilate synthase (EC 4.1.3.27), encoded by G_ALW85_RS00085 and ALW85_RS11225.
- Anthranilate + 5-Phospho-alpha-D-ribose 1-diphosphate -> Diphosphate + N-(5-Phospho-D-ribosyl)anthranilate in the cytosol. Anthranilate phosphoribosyltransferase (EC 2.4.2.18), encoded by ALW85_RS00080.
- N-(5-Phospho-D-ribosyl)anthranilate <-> 1-(2-Carboxyphenylamino)-1-deoxy-D-ribulose 5-phosphate in the cytosol. Phosphoribosylanthranilate isomerase (irreversible) (EC 5.3.1.24), encoded by ALW85_RS03615.
- 1-(2-Carboxyphenylamino)-1-deoxy-D-ribulose 5-phosphate + H+ -> C'-(3-Indolyl)-glycerol 3-phosphate + CO2 + H2O in the cytosol. Indole-3-glycerol-phosphate synthase (EC 4.1.1.48), encoded by ALW85_RS00075.
- C'-(3-Indolyl)-glycerol 3-phosphate + L-Serine -> Glyceraldehyde 3-phosphate + H2O + L-Tryptophan in the cytosol. Tryptophan synthase (indoleglycerol phosphate) (EC 4.2.1.20), encoded by G_ALW85_RS03620 and ALW85_RS03625.
- C'-(3-Indolyl)-glycerol 3-phosphate -> Glyceraldehyde 3-phosphate + Indole in the cytosol. Tryptophan synthase (indoleglycerol phosphate) (EC 4.1.2.8, 4.2.1.20), encoded by G_ALW85_RS03620 and ALW85_RS03625.
- Indole + L-Serine -> H2O + L-Tryptophan in the cytosol. Tryptophan synthase (indole) (EC 4.2.1.122, 4.2.1.20), encoded by G_ALW85_RS03620 and ALW85_RS03625.
- 2-Oxoglutarate + L-Phenylalanine <-> L-Glutamate + Phenylpyruvate in the cytosol. Phenylalanine transaminase (EC 2.6.1.1, 2.6.1.5, 2.6.1.57), encoded by G_ALW85_RS04105 or ALW85_RS09855 or ALW85_RS01775 or ALW85_RS03390.
- 2-Oxoglutarate + L-Tyrosine <-> 3-(4-Hydroxyphenyl)pyruvate + L-Glutamate in the cytosol. Tyrosine transaminase (EC 2.6.1.1, 2.6.1.5, 2.6.1.57), encoded by G_ALW85_RS04105 or ALW85_RS03390 or ALW85_RS01775.
- Chorismate -> Prephenate in the cytosol. Chorismate mutase (EC 5.4.99.5), encoded by ALW85_RS01770.
- NAD+ + Prephenate -> 3-(4-Hydroxyphenyl)pyruvate + CO2 + NADH in the cytosol. Prephenate dehydrogenase (EC 1.3.1.12), encoded by ALW85_RS01780.
- H+ + Prephenate -> CO2 + H2O + Phenylpyruvate in the cytosol. Prephenate dehydratase (EC 4.2.1.51, 4.2.1.91), encoded by ALW85_RS01770.